Cardiolipin Biosynthesis CL(i-13:0/i-14:0/i-13:0/i-15:0) (SMP0057674, PW058599)

Organism: Homo sapiens
Category: Disease

Description
Cardiolipin (CL) is an important component of the inner mitochondrial membrane where it constitutes about 20% of the total lipid composition. It is essential for the optimal function of numerous enzymes that are involved in mitochondrial energy metabolism. (Wikipedia) Cardiolipin biosynthesis occurs mainly in the mitochondria, but there also exists an alternative synthesis route for CDP-diacylglycerol that takes place in the endoplasmic reticulum. This second route may supplement this pathway. All membrane-localized enzymes are coloured dark green in the image. First, dihydroxyacetone phosphate (or glycerone phosphate) from glycolysis is used by the cytosolic enzyme glycerol-3-phosphate dehydrogenase [NAD(+)] to synthesize sn-glycerol 3-phosphate. Second, the mitochondrial outer membrane enzyme glycerol-3-phosphate acyltransferase esterifies an acyl-group to the sn-1 position of sn-glycerol 3-phosphate to form 1-acyl-sn-glycerol 3-phosphate (lysophosphatidic acid or LPA). Third, the enzyme 1-acyl-sn-glycerol-3-phosphate acyltransferase converts LPA into phosphatidic acid (PA or 1,2-diacyl-sn-glycerol 3-phosphate) by esterifying an acyl-group to the sn-2 position of the glycerol backbone. PA is then transferred to the inner mitochondrial membrane to continue cardiolipin synthesis. Fourth, magnesium-dependent phosphatidate cytidylyltransferase catalyzes the conversion of PA into CDP-diacylglycerol. Fifth, CDP-diacylglycerol--glycerol-3-phosphate 3-phosphatidyltransferase synthesizes phosphatidylglycerophosphate (PGP). Sixth, phosphatidylglycerophosphatase and protein-tyrosine phosphatase dephosphorylates PGP to form phosphatidylglycerol (PG). Last, cardiolipin synthase catalyzes the synthesis of cardiolipin by transferring a phosphatidyl group from a second CDP-diacylglycerol to PG. It requires a divalent metal cation cofactor. Newly synthesized cardiolipins undergo remodeling, a process carried out by the enzyme tafazzin. A mutated tafazzin gene disrupts this post-synthetic remodeling and causes Barth syndrome (BTHS), an X-linked human disease (PMID: 16973164). BTHS patients seem to lack acyl specificity and consequently, many potential cardiolipin species can exist (PMID: 16226238).

Proteins
Phosphatidate cytidylyltransferase 2 (CDS2, O95674); Cardiolipin synthase (CRLS1, Q9UJA2); CDP-diacylglycerol--glycerol-3-phosphate 3-phosphatidyltransferase, mitochondrial (PGS1, Q32NB8); Glycerol-3-phosphate acyltransferase 1, mitochondrial (GPAM, Q9HCL2); Glycerol-3-phosphate dehydrogenase [NAD(+)], cytoplasmic (GPD1, P21695); Phosphatidylglycerophosphatase and protein-tyrosine phosphatase 1 (PTPMT1, Q8WUK0); 1-acyl-sn-glycerol-3-phosphate acyltransferase epsilon (AGPAT5, Q9NUQ2)

Metabolites
CDP-DG(i-13:0/i-14:0); CDP-DG(i-13:0/i-15:0); CL(i-13:0/i-14:0/i-13:0/i-15:0); Coenzyme A; Cytidine monophosphate; Cytidine triphosphate; Dihydroxyacetone phosphate; Glycerol 3-phosphate; Hydrogen Ion; Isotetradecanoyl-CoA; Isotridecanoyl-CoA; LPA(i-13:0/0:0); NAD; NADH; PA(i-13:0/i-14:0); PG(i-13:0/i-14:0); PGP(i-13:0/i-14:0); Phosphate; Pyrophosphate; Water

Reactions and transport
1. NADH + Dihydroxyacetone phosphate + Hydrogen Ion => NAD + Glycerol 3-phosphate; catalyst: Glycerol-3-phosphate dehydrogenase [NAD(+)], cytoplasmic (GPD1)
2. Isotridecanoyl-CoA + Glycerol 3-phosphate => Coenzyme A + LPA(i-13:0/0:0); catalyst: Glycerol-3-phosphate acyltransferase 1, mitochondrial (GPAM)
3. LPA(i-13:0/0:0) + Isotetradecanoyl-CoA => Coenzyme A + PA(i-13:0/i-14:0); catalyst: 1-acyl-sn-glycerol-3-phosphate acyltransferase epsilon (AGPAT5)
4. Cytidine triphosphate + PA(i-13:0/i-14:0) => CDP-DG(i-13:0/i-14:0) + Pyrophosphate; catalyst: Phosphatidate cytidylyltransferase 2 (CDS2); EC 2.7.7.41
5. CDP-DG(i-13:0/i-14:0) + Glycerol 3-phosphate => Cytidine monophosphate + PGP(i-13:0/i-14:0); catalyst: CDP-diacylglycerol--glycerol-3-phosphate 3-phosphatidyltransferase, mitochondrial (PGS1); EC 2.7.8.5
6. Water + PGP(i-13:0/i-14:0) => Phosphate + PG(i-13:0/i-14:0); catalyst: Phosphatidylglycerophosphatase and protein-tyrosine phosphatase 1 (PTPMT1)
7. CDP-DG(i-13:0/i-15:0) + PG(i-13:0/i-14:0) => Cytidine monophosphate + CL(i-13:0/i-14:0/i-13:0/i-15:0); catalyst: Cardiolipin synthase (CRLS1)

Linked pathways
Glycolysis via Dihydroxyacetone phosphate

References
PMID 16678169, PMID 21173190, PMID 22409430, PMID 18238778, PMID 16460752, PMID 24549054, PMID 7772607, PMID 14702039, PMID 17974005